AGORA2 Staphylococcus aureus subsp aureus HO 5096 0412: Fructose and mannose metabolism
Organism: Staphylococcus aureus subsp aureus HO 5096 0412
6 reactions and 6 genes.

reaction | equation | compartment | EC | gene rule | PMID
FBA2: D-Fructose 1-Phosphate D-Glyceraldehyde-3-Phosphate-Lyase | D-Fructose 1-phosphate <=> Dihydroxyacetone phosphate + D-Glyceraldehyde | cytosol | 4.1.2.13 | SAEMRSA15_RS11195 | -
HEX4: Hexokinase (D-Mannose:ATP) | ATP + D-Mannose => ADP + H+ + D-Mannose 6-phosphate | cytosol | 2.7.1.1, 2.7.1.7 | - | -
MAN6PI: Mannose-6-Phosphate Isomerase | D-Mannose 6-phosphate <=> D-Fructose 6-phosphate | cytosol | 5.3.1.8 | SAEMRSA15_RS14040 or SAEMRSA15_RS11290 | -
M1PD: mannitol-1-phosphate 5-dehydrogenase | D-Mannitol 1-phosphate + NAD+ <=> D-Fructose 6-phosphate + H+ + NADH | cytosol | 1.1.1.17 | SAEMRSA15_RS11355 | -
PMANM: Phosphomannomutase | D-Mannose 1-phosphate <=> D-Mannose 6-phosphate | cytosol | 5.4.2.8 | SAEMRSA15_RS13170 | -
HEX7: Hexokinase (D-Fructose:ATP) | ATP + D-Fructose => ADP + D-Fructose 6-phosphate + H+ | cytosol | 2.7.1.1, 2.7.1.4 | SAEMRSA15_RS10705 | -

Genes: SAEMRSA15_RS11195, SAEMRSA15_RS10705, SAEMRSA15_RS11355, SAEMRSA15_RS14040, SAEMRSA15_RS11290, SAEMRSA15_RS13170